One subsystem of AGORA2 Veillonellaceae nov ERR2221308, a genome-scale metabolic model of Veillonellaceae nov ERR2221308, version 2.01: 13 reactions and 16 genes.

1. Carbamoyl-Phosphate Synthase (Glutamine-Hydrolysing), EC 6.3.5.5
   2 ATP + L-glutamine + H2O + Bicarbonate → 2 ADP + Carbamoyl phosphate + L-glutamate + 2 H+ + phosphate  (cytosol)
   Genes: ERR2221308.contigs.RAST.CDS.1202 and ERR2221308.contigs.RAST.CDS.1203
   Rhea 18636; KEGG R00575; MetaNetX MNXR96485

2. aspartate carbamoyltransferase, EC 2.1.3.2
   L-aspartate + Carbamoyl phosphate → N-Carbamoyl-L-aspartate + H+ + phosphate  (cytosol)
   Genes: ERR2221308.contigs.RAST.CDS.1200
   Rhea 20016; KEGG R01397; MetaNetX MNXR96080

3. Dihydroorotase, EC 3.5.2.3
   (S)-dihydroorotate + H2O ⇌ N-Carbamoyl-L-aspartate + H+  (cytosol)
   Genes: ERR2221308.contigs.RAST.CDS.1201
   Rhea 24299; KEGG R01993; MetaNetX MNXR97428

4. CTP Synthase (Glutamine), EC 6.3.4.2
   ATP + L-glutamine + H2O + UTP → ADP + CTP + L-glutamate + 2 H+ + phosphate  (cytosol)
   Genes: ERR2221308.contigs.RAST.CDS.603
   Rhea 26429; KEGG R00573; MetaNetX MNXR96945

5. dihydoorotic acid dehydrogenase (quinone8), EC 1.3.5.2
   (S)-dihydroorotate + Ubiquinone-8 → Orotate + Ubiquinol-8  (cytosol)
   Genes: ERR2221308.contigs.RAST.CDS.1205 and ERR2221308.contigs.RAST.CDS.1204
   MetaNetX MNXR68704

6. Orotidine-5-phosphate pyrophosphate phosphoribosyltransferase, EC 2.4.2.10
   Orotate + 5-Phospho-alpha-D-ribose 1-diphosphate → Orotidine 5-phosphate + Diphosphate  (cytosol)
   Genes: ERR2221308.contigs.RAST.CDS.1207
   MetaNetX MNXR69599

7. Orotidine-5-Phosphate Decarboxylase, EC 4.1.1.23
   H+ + Orotidine 5-phosphate → CO2 + UMP  (cytosol)
   Genes: ERR2221308.contigs.RAST.CDS.1206
   Rhea 11599; KEGG R00965; MetaNetX MNXR102190

8. dihydroorotic acid (menaquinone-8), EC 1.3.5.2
   (S)-dihydroorotate + Menaquinone 8 → Menaquinol 8 + Orotate  (cytosol)
   Genes: ERR2221308.contigs.RAST.CDS.1205 and ERR2221308.contigs.RAST.CDS.1204
   MetaNetX MNXR26702

9. thymidine kinase GTPThymidine, EC 2.7.1.21
   GTP + Thymidine → dTMP + GDP + H+  (cytosol)

10. Uridine Kinase (ATP:Uridine), EC 2.7.1.213, 2.7.1.48
   ATP + Uridine → ADP + H+ + UMP  (cytosol)
   Genes: ERR2221308.contigs.RAST.CDS.1533
   KEGG R00964; MetaNetX MNXR105162

11. uridine kinase (GTP:Uridine), EC 2.7.1.48
   GTP + Uridine → GDP + H+ + UMP  (cytosol)
   Genes: ERR2221308.contigs.RAST.CDS.1533
   KEGG R00968; MetaNetX MNXR105163

12. uridine kinase (ITP:Uridine), EC 2.7.1.48
   ITP(3-) + Uridine → H+ + IDP(3-) + UMP  (cytosol)
   Genes: ERR2221308.contigs.RAST.CDS.1533
   KEGG R00970; MetaNetX MNXR105164

13. yUMP synthetase, EC 4.2.1.70
   alpha-D-Ribose 5-phosphate + uracil ⇌ H2O + Pseudouridine 5-phosphate  (cytosol)
   Genes: (ERR2221308.contigs.RAST.CDS.327 and ERR2221308.contigs.RAST.CDS.1707) or (unknown gene and ERR2221308.contigs.RAST.CDS.1600 and unknown genes and (ERR2221308.contigs.RAST.CDS.1883 or ERR2221308.contigs.RAST.CDS.881 or ERR2221308.contigs.RAST.CDS.901))
   MetaNetX MNXR70083

Genes: ERR2221308.contigs.RAST.CDS.1200, ERR2221308.contigs.RAST.CDS.1202, ERR2221308.contigs.RAST.CDS.1203, ERR2221308.contigs.RAST.CDS.603, ERR2221308.contigs.RAST.CDS.1205, ERR2221308.contigs.RAST.CDS.1204, ERR2221308.contigs.RAST.CDS.1201, ERR2221308.contigs.RAST.CDS.1206, ERR2221308.contigs.RAST.CDS.1207, ERR2221308.contigs.RAST.CDS.1533, ERR2221308.contigs.RAST.CDS.327, ERR2221308.contigs.RAST.CDS.1707, ERR2221308.contigs.RAST.CDS.1600, ERR2221308.contigs.RAST.CDS.1883, ERR2221308.contigs.RAST.CDS.881, ERR2221308.contigs.RAST.CDS.901

Subsystem: Pyrimidine synthesis